AGORA2 Arcobacter butzleri 7h1h: Bile acid metabolism
Organism: Arcobacter butzleri 7h1h
3 reactions and 1 gene.

1. 7alpha,12alpha-dihydroxy-3-oxochol-4-enoate hydro-lyase
   7alpha,12alpha-Dihydroxy-3-oxochol-4-enoate ⇌ H2O + 12alpha-Hydroxy-3-oxochola-4,6-dienoate  (cytosol)
   Genes: WP_014469497.1

2. Glycodeoxycholate hydrolysis by bile salt hydrolase (EC 3.5.1.24), periplasmatic
   Glycodeoxycholic Acid + H2O → deoxycholic acid + Glycine + H+  (periplasm)

3. Taurodeoxycholate hydrolysis by bile salt hydrolase (EC 3.5.1.24), periplasmatic
   H2O + Taurodeoxycholic acid → deoxycholic acid + Taurine  (periplasm)